AGORA2 Enterococcus faecalis V583: Citric acid cycle
Organism: Enterococcus faecalis V583
5 reactions and 8 genes.

1. Citrate Lyase, EC 4.1.3.6
   Citrate => Acetate + Oxaloacetate  (cytosol)
   Genes: 6666666.59017.peg.3160 or 6666666.59017.peg.3161 or 6666666.59017.peg.3159

2. Malate Dehydrogenase, EC 1.1.1.299, 1.1.1.37
   L-malate + NAD+ <=> H+ + NADH + Oxaloacetate  (cytosol)
   Genes: 226185.9.233_38.peg or 226185.9.588_38.peg

3. fumarate reductase, EC 1.3.99.1
   Fumarate + Ubiquinol-8 => Ubiquinone-8 + Succinate  (cytosol)

4. malic enzyme (NAD), EC 1.1.1.38
   L-malate + NAD+ => CO2 + NADH + Pyruvate  (cytosol)
   Genes: 6666666.59017.peg.1160

5. pyruvate carboxylase, EC 6.4.1.1
   ATP + Bicarbonate + Pyruvate => ADP + H+ + Oxaloacetate + phosphate  (cytosol)
   Genes: 6666666.59017.peg.2352 or 6666666.59017.peg.727